A KEGG organism pathway
Organism: Acinetobacter sp. LUNF3 (Prokaryotes > Bacteria > other Gammaproteobacteria > Acinetobacter)
Genes are placed on KEGG's reference pathway by orthology. The organism may not use every step.
Only part of this genome's gene assignments is listed here.

Reaction sequence 1 (genes listed for only part of it)
1. L-Aspartate => 4-Phospho-L-aspartate. Reaction R00480.
2. 4-Phospho-L-aspartate => L-Aspartate 4-semialdehyde. L-Aspartate 4-semialdehyde + Orthophosphate + NADP+ <=> 4-Phospho-L-aspartate + NADPH + H+ (R02291, EC 1.2.1.11). Catalysed by aspartate-semialdehyde dehydrogenase: asd (MN200_02415).
3. L-Aspartate 4-semialdehyde => (2S,4S)-4-Hydroxy-2,3,4,5-tetrahydrodipicolinate. L-Aspartate 4-semialdehyde + Pyruvate <=> (2S,4S)-4-Hydroxy-2,3,4,5-tetrahydrodipicolinate + H2O (R10147, EC 4.3.3.7). Catalysed by 4-hydroxy-tetrahydrodipicolinate synthase: dapA (MN200_15725).
4. (2S,4S)-4-Hydroxy-2,3,4,5-tetrahydrodipicolinate => 2,3,4,5-Tetrahydrodipicolinate. 2,3,4,5-Tetrahydrodipicolinate + NAD+ + H2O <=> (2S,4S)-4-Hydroxy-2,3,4,5-tetrahydrodipicolinate + NADH + H+ (R04198, EC 1.17.1.8). Catalysed by 4-hydroxy-tetrahydrodipicolinate reductase: dapB (MN200_15845). Alternatively: 2,3,4,5-Tetrahydrodipicolinate + NADP+ + H2O <=> (2S,4S)-4-Hydroxy-2,3,4,5-tetrahydrodipicolinate + NADPH + H+ (R04199, EC 1.17.1.8). Catalysed by 4-hydroxy-tetrahydrodipicolinate reductase: dapB.
5. 2,3,4,5-Tetrahydrodipicolinate => N-Succinyl-2-L-amino-6-oxoheptanedioate. Succinyl-CoA + 2,3,4,5-Tetrahydrodipicolinate + H2O <=> CoA + N-Succinyl-2-L-amino-6-oxoheptanedioate (R04365, EC 2.3.1.117). Catalysed by 2,3,4,5-tetrahydropyridine-2,6-dicarboxylate N-succinyltransferase: dapD (MN200_06240).
6. N-Succinyl-2-L-amino-6-oxoheptanedioate <=> N-Succinyl-LL-2,6-diaminoheptanedioate. Reaction R04475.
7. N-Succinyl-LL-2,6-diaminoheptanedioate => LL-2,6-Diaminoheptanedioate. N-Succinyl-LL-2,6-diaminoheptanedioate + H2O <=> Succinate + LL-2,6-Diaminoheptanedioate (R02734, EC 3.5.1.18). Catalysed by succinyl-diaminopimelate desuccinylase: dapE (MN200_04925).
8. LL-2,6-Diaminoheptanedioate <=> meso-2,6-Diaminoheptanedioate (R02735, EC 5.1.1.7). Catalysed by diaminopimelate epimerase: dapF (MN200_11365).
9. meso-2,6-Diaminoheptanedioate => L-Lysine. meso-2,6-Diaminoheptanedioate <=> L-Lysine + CO2 (R00451, EC 4.1.1.20). Catalysed by diaminopimelate decarboxylase: lysA (MN200_11370).

Further reactions
  meso-2,6-Diaminoheptanedioate => UDP-N-acetylmuramoyl-L-alanyl-gamma-D-glutamyl-meso-2,6-diaminopimelate. ATP + UDP-N-acetylmuramoyl-L-alanyl-D-glutamate + meso-2,6-Diaminoheptanedioate <=> ADP + Orthophosphate + UDP-N-acetylmuramoyl-L-alanyl-gamma-D-glutamyl-meso-2,6-diaminopimelate (R02788, EC 6.3.2.13). Catalysed by UDP-N-acetylmuramoyl-L-alanyl-D-glutamate--2,6-diaminopimelate ligase: MN200_14690.

The pathway described above: Lysine biosynthesis - Acinetobacter sp. LUNF3
KEGG pathway acif00300
Class: Metabolism > Amino acid metabolism

Modules complete in this genome
  Lysine biosynthesis, succinyl-DAP pathway, aspartate => lysine (M00016)
